One subsystem of Lactobacillus acetotolerans DSM 20749 = JCM 3825 (Tjmoutinho/Lactobacillus), a genome-scale metabolic model of Lactobacillus acetotolerans DSM 20749 = JCM 3825: 3 reactions and 4 genes.
The model file names no subsystems; reactions are grouped by the subsystem or pathway that their identifiers have in BiGG, VMH, KEGG or MetaCyc, so a group may be only a fragment of its pathway.

1. Sedoheptulose 1,7-bisphosphate D-glyceraldehyde-3-phosphate-lyase, EC 4.1.2.-, 4.1.2.13
   Sedoheptulose 1,7-bisphosphate ⇌ Glycerone-phosphate + D-Erythrose4-phosphate  (cytosol)
   Genes: 1423714_._3_._peg_._1313

2. D-Fructose 6-phosphate:D-glyceraldehyde-3-phosphate glycolaldehyde transferase, EC 2.2.1.1
   D-fructose-6-phosphate + Glyceraldehyde3-phosphate ⇌ D-Xylulose5-phosphate + D-Erythrose4-phosphate  (cytosol)
   Genes: 1423714_._3_._peg_._1979

3. D-fructose-6-phosphate D-erythrose-4-phosphate-lyase (adding phosphate; acetyl-phosphate-forming), EC 4.1.2.22
   Phosphate + D-fructose-6-phosphate → H2O + Acetylphosphate + D-Erythrose4-phosphate  (cytosol)
   Genes: 1423714_._3_._peg_._2624 or 1423714_._3_._peg_._2625

Genes: 1423714_._3_._peg_._1313, 1423714_._3_._peg_._2624, 1423714_._3_._peg_._2625, 1423714_._3_._peg_._1979

Subsystem: Carbon fixation in photosynthetic organisms